One subsystem of Lactobacillus plantarum strain SNU.Lp177 (Tjmoutinho/Lactobacillus), a genome-scale metabolic model of Lactiplantibacillus plantarum: 7 reactions and 6 genes.
The model file names no subsystems; reactions are grouped by the subsystem or pathway that their identifiers have in BiGG, VMH, KEGG or MetaCyc, so a group may be only a fragment of its pathway.

reaction | equation | compartment | EC | gene rule | PMID
rxn04723 | H2O + NAD + 3-Methylsalicylaldehyde <-> NADH + 2 H+ + 3-Methylsalicylate | cytosol | 1.2.1.- | 1590_._151_._peg_._1536 | -
(2-naphthyl)methanol:NAD+ oxidoreductase | NAD + (2-Naphthyl)methanol <-> NADH + H+ + 2-Naphthaldehyde | cytosol | 1.1.1.1 | 1590_._151_._peg_._1239 or 1590_._151_._peg_._1954 or 1590_._151_._peg_._2473 or 1590_._151_._peg_._65 or 1590_._151_._peg_._849 | -
rxn04737 | H2O + NAD + 2-Naphthaldehyde <-> NADH + 2 H+ + 2-Naphthoic acid | cytosol | 1.2.1.- | 1590_._151_._peg_._1536 | -
salicylaldehyde:NAD+ oxidoreductase | H2O + NAD + Salicylaldehyde <-> NADH + 2 H+ + SALC | cytosol | 1.2.1.-, 1.2.1.65 | 1590_._151_._peg_._1536 | -
1-hydroxymethylnaphthalene:NAD+ oxidoreductase | NAD + 1-Naphthalenemethanol <-> NADH + H+ + 1-Naphthaldehyde | cytosol | 1.1.1.1 | 1590_._151_._peg_._1239 or 1590_._151_._peg_._1954 or 1590_._151_._peg_._2473 or 1590_._151_._peg_._65 or 1590_._151_._peg_._849 | -
rxn04727 | H2O + NAD + 1-Naphthaldehyde <-> NADH + 2 H+ + 1-Naphthoic acid | cytosol | 1.2.1.- | 1590_._151_._peg_._1536 | -
rxn04744 | H2O + NAD + 4-Hydroxymethylsalicylaldehyde <-> NADH + 2 H+ + 4-Hydroxymethylsalicylate | cytosol | 1.2.1.- | 1590_._151_._peg_._1536 | -

Genes: 1590_._151_._peg_._1536, 1590_._151_._peg_._1239, 1590_._151_._peg_._1954, 1590_._151_._peg_._2473, 1590_._151_._peg_._65, 1590_._151_._peg_._849

Subsystem: Naphthalene degradation